Path2Models BMID000000140338: Fatty acid degradation
Organism: Flexistipes sinusarabici (strain DSM 4947 / MAS 10)
19 reactions and 11 genes.
The model assigns no subsystems; reactions are grouped by the KEGG pathway of their KEGG reaction, so a group may be only a fragment of its pathway. Arrows are two-way because the pipeline did not curate directions.

1. Butanoyl-CoA:oxygen 2-oxidoreductase (MNXR54960_i), EC 1.3.3.6, 1.3.8.1, 1.3.8.7, 1.3.99.-, 1.3.99.2, 1.3.99.3
   H(+) + crotonoyl-CoA(4-) + FADH2 ⇌ H(+) + butanoyl-CoA + FAD  (intracellular)
   Genes: Flexsi_0404

2. butanoyl-CoA:acetyl-CoA C-butanoyltransferase (MNXR343_i), EC 2.3.1.155, 2.3.1.16, 2.3.1.9
   CoA + 3-oxohexanoyl-CoA ⇌ acetyl-CoA(4-) + butanoyl-CoA  (intracellular)
   Genes: Flexsi_0169 or Flexsi_2058 or Flexsi_0398

3. Hexanoyl-CoA:acetyl-CoA C-acyltransferase (MNXR344_i), EC 2.3.1.155, 2.3.1.16, 2.3.1.9
   CoA + 3-oxooctanoyl-CoA ⇌ acetyl-CoA(4-) + hexanoyl-CoA  (intracellular)
   Genes: Flexsi_0398

4. Octanoyl-CoA:acetyl-CoA C-acyltransferase (MNXR345_i), EC 2.3.1.155, 2.3.1.16, 2.3.1.9
   CoA + 3-oxodecanoyl-CoA ⇌ acetyl-CoA(4-) + octanoyl-CoA(4-)  (intracellular)
   Genes: Flexsi_0398

5. Decanoyl-CoA:acetyl-CoA C-acyltransferase (MNXR346_i), EC 2.3.1.155, 2.3.1.16, 2.3.1.9
   CoA + 3-oxolauroyl-CoA ⇌ acetyl-CoA(4-) + decanoyl-CoA  (intracellular)
   Genes: Flexsi_0398

6. Lauroyl-CoA:acetyl-CoA C-acyltransferase (MNXR347_i), EC 2.3.1.155, 2.3.1.16, 2.3.1.9
   CoA + 3-oxotetradecanoyl-CoA ⇌ acetyl-CoA(4-) + lauroyl-CoA(4-)  (intracellular)
   Genes: Flexsi_0398

7. myristoyl-CoA:acetylCoA C-myristoyltransferase (MNXR348_i), EC 2.3.1.155, 2.3.1.16, 2.3.1.9
   CoA + 3-oxopalmitoyl-CoA(4-) ⇌ acetyl-CoA(4-) + myristoyl-CoA(4-)  (intracellular)
   Genes: Flexsi_0398

8. Acetyl-CoA:acetyl-CoA C-acetyltransferase (MNXR341_i), EC 2.3.1.16, 2.3.1.9
   CoA + acetoacetyl-CoA(4-) ⇌ 2 acetyl-CoA(4-)  (intracellular)
   Genes: Flexsi_0169 or Flexsi_2058

9. Hexanoyl-CoA:(acceptor) 2,3-oxidoreductase (MNXR54961_i), EC 1.3.3.6, 1.3.8.1, 1.3.8.7, 1.3.8.8, 1.3.99.-, 1.3.99.13, 1.3.99.2, 1.3.99.3
   H(+) + FADH2 + trans-hex-2-enoyl-CoA ⇌ H(+) + hexanoyl-CoA + FAD  (intracellular)
   Genes: Flexsi_0404

10. (S)-3-Hydroxybutanoyl-CoA:NAD+ oxidoreductase (MNXR2899_i), EC 1.1.1.157, 1.1.1.211, 1.1.1.35
   H(+) + NADH(2-) + acetoacetyl-CoA(4-) ⇌ (S)-3-hydroxybutanoyl-CoA(4-) + NAD(+)  (intracellular)
   Genes: Flexsi_0397

11. (S)-3-Hydroxybutanoyl-CoA hydro-lyase (MNXR1863_i), EC 4.2.1.-, 4.2.1.116, 4.2.1.17, 4.2.1.55
   H2O + crotonoyl-CoA(4-) ⇌ (S)-3-hydroxybutanoyl-CoA(4-)  (intracellular)
   Genes: Flexsi_0403

12. (S)-hydroxyhexanoyl-CoA:NAD+ oxidoreductase (MNXR2901_i), EC 1.1.1.211, 1.1.1.35
   H(+) + NADH(2-) + 3-oxohexanoyl-CoA ⇌ (S)-3-hydroxyhexanoyl-CoA + NAD(+)  (intracellular)
   Genes: Flexsi_0397

13. (S)-hydroxyoctanoyl-CoA:NAD+ oxidoreductase (MNXR2902_i), EC 1.1.1.211, 1.1.1.35
   H(+) + NADH(2-) + 3-oxooctanoyl-CoA ⇌ (S)-3-hydroxyoctanoyl-CoA + NAD(+)  (intracellular)
   Genes: Flexsi_0397

14. (S)-hydroxydecanoyl-CoA:NAD+ oxidoreductase (MNXR2903_i), EC 1.1.1.211, 1.1.1.35
   H(+) + NADH(2-) + 3-oxodecanoyl-CoA ⇌ (S)-3-hydroxydecanoyl-CoA + NAD(+)  (intracellular)
   Genes: Flexsi_0397

15. (S)-3-hydroxydodecanoyl-CoA:NAD+ oxidoreductase (MNXR2904_i), EC 1.1.1.211, 1.1.1.35
   H(+) + NADH(2-) + 3-oxolauroyl-CoA ⇌ (S)-3-hydroxylauroyl-CoA + NAD(+)  (intracellular)
   Genes: Flexsi_0397

16. primary_alcohol:NAD+ oxidoreductase (MNXR5765_i), EC 1.1.1.1, 1.1.1.71
   H(+) + NADH(2-) + aldehyde ⇌ NAD(+) + a primary alcohol  (intracellular)
   Genes: Flexsi_1985

17. (S)-3-Hydroxytetradecanoyl-CoA:NAD+ oxidoreductase (MNXR2905_i), EC 1.1.1.211, 1.1.1.35
   H(+) + NADH(2-) + 3-oxotetradecanoyl-CoA ⇌ (S)-3-hydroxytetradecanoyl-CoA + NAD(+)  (intracellular)
   Genes: Flexsi_0397

18. (S)-3-Hydroxyhexadecanoyl-CoA:NAD+ oxidoreductase (MNXR2906_i), EC 1.1.1.211, 1.1.1.35
   H(+) + NADH(2-) + 3-oxopalmitoyl-CoA(4-) ⇌ NAD(+) + (S)-3-hydroxypalmitoyl-CoA  (intracellular)
   Genes: Flexsi_0397

19. Palmitate:CoA ligase (AMP-forming) (MNXR2003_i), EC 6.2.1.12, 6.2.1.3
   diphosphate(3-) + AMP + palmitoyl-CoA ⇌ palmitate + CoA + ATP  (intracellular)
   Genes: Flexsi_0396 or Flexsi_1243 or Flexsi_1423 or Flexsi_1986